KBase model GCF_000164695.2: Pyrimidine metabolism
Organism: Rothia dentocariosa ATCC 17931
26 reactions and 24 genes.
The model file names no subsystems; reactions are grouped by the subsystem or pathway that their identifiers have in BiGG, VMH, KEGG or MetaCyc, so a group may be only a fragment of its pathway.

reaction | equation | compartment | EC | gene rule | PMID
ATP:CMP phosphotransferase | ATP + CMP + H+ <-> ADP + CDP | cytosol | 2.7.4.14, 2.7.4.25 | cmk [HMPREF0733_RS07760] | -
2'-Deoxycytidine diphosphate:oxidized-thioredoxin 2'-oxidoreductase | CDP + trdrd -> H2O + dCDP + trdox | cytosol | 1.17.4.1 | nrdI [HMPREF0733_RS09835] and nrdE [HMPREF0733_RS09830] and nrdF [HMPREF0733_RS09825] | -
ATP:dCDP phosphotransferase | ATP + dCDP <-> ADP + dCTP | cytosol | 2.7.4.6 | ndk [HMPREF0733_RS09940] | -
dCTP aminohydrolase | H2O + H+ + dCTP -> NH3 + dUTP | cytosol | 3.5.4.13 | dcd [HMPREF0733_RS06210] | -
ATP:dUDP phosphotransferase | ATP + dUDP <-> ADP + dUTP | cytosol | 2.7.4.6 | ndk [HMPREF0733_RS09940] | -
dUTP nucleotidohydrolase | H2O + dUTP -> PPi + 2 H+ + dUMP | cytosol | 3.6.1.19, 3.6.1.23 | dut [HMPREF0733_RS08410] | -
5,10-Methylenetetrahydrofolate:dUMP C-methyltransferase | 5-10-Methylenetetrahydrofolate + dUMP -> dTMP + Dihydrofolate | cytosol | 2.1.1.45 | HMPREF0733_RS01760 | -
ATP:dTMP phosphotransferase | ATP + H+ + dTMP <-> ADP + dTDP | cytosol | 2.7.4.12, 2.7.4.13, 2.7.4.9 | tmk [HMPREF0733_RS05935] | -
ATP:dTDP phosphotransferase | ATP + dTDP <-> ADP + TTP | cytosol | 2.7.4.6 | ndk [HMPREF0733_RS09940] | -
ATP:dCMP phosphotransferase | ATP + H+ + dCMP <-> ADP + dCDP | cytosol | 2.7.4.14, 2.7.4.25 | cmk [HMPREF0733_RS07760] | -
NADPH:oxidized-thioredoxin oxidoreductase | NADPH + H+ + trdox <-> NADP + trdrd | cytosol | 1.6.4.5, 1.8.1.9 | trxB [HMPREF0733_RS04340] | -
2'-Deoxyuridine 5'-diphosphate:oxidized-thioredoxin 2'-oxidoreductase | UDP + trdrd -> H2O + dUDP + trdox | cytosol | 1.17.4.1 | nrdI [HMPREF0733_RS09835] and nrdE [HMPREF0733_RS09830] and nrdF [HMPREF0733_RS09825] | -
ATP:CDP phosphotransferase | ATP + CDP <-> ADP + CTP | cytosol | 2.7.4.6 | ndk [HMPREF0733_RS09940] | -
UTP:ammonia ligase(ADP-forming) | ATP + NH3 + UTP <-> ADP + Phosphate + CTP + 2 H+ | cytosol | 6.3.4.2 | HMPREF0733_RS07715 | -
CTP aminohydrolase | H2O + CTP + H+ -> NH3 + UTP | cytosol | 3.5.4.13 | dcd [HMPREF0733_RS06210] | -
UTP:L-glutamine amido-ligase (ADP-forming) | H2O + ATP + L-Glutamine + UTP -> ADP + Phosphate + L-Glutamate + CTP + 2 H+ | cytosol | 6.3.4.2 | HMPREF0733_RS07715 | -
ATP:UDP phosphotransferase | ATP + UDP <-> ADP + UTP | cytosol | 2.7.4.6 | ndk [HMPREF0733_RS09940] | -
Orotidine-5'-phosphate:diphosphate phospho-alpha-D-ribosyl-transferase | PRPP + Orotate -> PPi + H+ + Orotidylic acid | cytosol | 2.4.2.10 | pyrE [HMPREF0733_RS03790] | -
orotidine-5'-phosphate carboxy-lyase (UMP-forming) | H+ + Orotidylic acid -> CO2 + UMP | cytosol | 4.1.1.23 | pyrF [HMPREF0733_RS09515] | -
ATP:UMP phosphotransferase | ATP + H+ + UMP -> ADP + UDP | cytosol | 2.7.4.14, 2.7.4.22, 2.7.4.4 | - | -
(S)-Dihydroorotate amidohydrolase | H2O + S-Dihydroorotate <-> H+ + N-Carbamoyl-L-aspartate | cytosol | 3.5.2.3 | HMPREF0733_RS09535 | -
ITP:cytidine 5'-phosphotransferase | ITP + Cytidine <-> CMP + H+ + IDP | cytosol | 2.7.1.48 | cmk [HMPREF0733_RS07760] | -
uracil hydro-lyase (adding D-ribose 5-phosphate;pseudouridine-5'-phosphate-forming) | Uracil + ribose-5-phosphate -> H2O + Pseudouridine 5'-phosphate | cytosol | 3.2.-.-, 4.2.1.70 | (truB [HMPREF0733_RS07345] and truA [HMPREF0733_RS01280]) or (HMPREF0733_RS05815 and HMPREF0733_RS08010) | -
UMP:diphosphate phospho-alpha-D-ribosyltransferase | Uracil + PRPP -> PPi + H+ + UMP | cytosol | 2.4.2.9 | pyrR [HMPREF0733_RS09545] and upp [HMPREF0733_RS03075] and HMPREF0733_RS01100 | -
hydrogen-carbonate:L-glutamine amido-ligase (ADP-forming, carbamate-phosphorylating) | H2O + 2 ATP + L-Glutamine + H2CO3 -> 2 ADP + Phosphate + L-Glutamate + 2 H+ + Carbamoylphosphate | cytosol | 6.3.5.5 | carB [HMPREF0733_RS09520] and carA [HMPREF0733_RS09525] | -
Carbamoyl-phosphate:L-aspartate carbamoyltransferase | L-Aspartate + Carbamoylphosphate -> Phosphate + H+ + N-Carbamoyl-L-aspartate | cytosol | 2.1.3.2 | HMPREF0733_RS09540 | -

Genes: cmk, ndk, pyrF, pyrE, HMPREF0733_RS09535, truB, truA, HMPREF0733_RS05815, HMPREF0733_RS08010, pyrR, upp, HMPREF0733_RS01100, HMPREF0733_RS07715, HMPREF0733_RS09540, dcd, carB, carA, nrdI, nrdE, nrdF, dut, tmk, trxB, HMPREF0733_RS01760